AM_model (Metcalf-Lab/GBScolonization2022): Oxidative Phosphorylation
Organism: an organism or community that the file does not name
31 reactions and 28 genes.
The model file names no subsystems; reactions are grouped by the subsystem or pathway that their identifiers have in BiGG, VMH, KEGG or MetaCyc, so a group may be only a fragment of its pathway.

reaction | equation | compartment | EC | gene rule | PMID
ATP synthase (four protons for one ATP) (periplasm) | ADP [cytosol] + Phosphate [cytosol] + 4 H+ [periplasm] -> ATP [cytosol] + 3 H+ [cytosol] + H2O [cytosol] | several | 3.6.3.14 | (WP_012419558.1 and WP_012419561.1) or (WP_012419561.1 and WP_031930301.1) or (WP_012419558.1 and WP_012419561.1 and WP_031930301.1) or (WP_012419561.1 and WP_012419562.1 and WP_031930301.1) or (WP_012419558.1 and WP_012419561.1 and WP_012419562.1 and WP_031930301.1) | -
Calcium transport via ABC system | ATP [cytosol] + H2O [cytosol] + Calcium [extracellular space] -> ADP [cytosol] + Calcium [cytosol] + H+ [cytosol] + Phosphate [cytosol] | several | 3.6.3.8 | WP_012419276.1 | -
Cytochrome oxidase bd (ubiquinol-8: 2 protons) | 2 H+ [cytosol] + 0.5 O2 [cytosol] + Ubiquinol-8 [cytosol] -> H2O [cytosol] + Ubiquinone-8 [cytosol] + 2 H+ [extracellular space] | several | - | WP_012419738.1 or WP_012420727.1 | -
Cytochrome oxidase bd (ubiquinol-8: 2 protons) (periplasm) | 2 H+ [cytosol] + 0.5 O2 [cytosol] + Ubiquinol-8 [cytosol] -> H2O [cytosol] + Ubiquinone-8 [cytosol] + 2 H+ [periplasm] | several | - | WP_012420727.1 | -
Hydrogenase (ubiquinone-8: 2 protons) | 2 H+ [cytosol] + H2 [cytosol] + Ubiquinone-8 [cytosol] -> Ubiquinol-8 [cytosol] + 2 H+ [extracellular space] | several | - | WP_012421152.1 and WP_012421153.1 and WP_099421481.1 | -
Hydrogenase (ubiquinone-8: 2 protons) (periplasm) | 2 H+ [cytosol] + H2 [cytosol] + Ubiquinone-8 [cytosol] -> Ubiquinol-8 [cytosol] + 2 H+ [periplasm] | several | - | (WP_012421152.1 and WP_099421481.1) or (WP_012421153.1 and WP_099421481.1) or (WP_012421152.1 and WP_012421153.1 and WP_099421481.1) | -
NADH dehydrogenase (ubiquinone-8 & 3 protons) | 4 H+ [cytosol] + NADH [cytosol] + Ubiquinone-8 [cytosol] -> NAD+ [cytosol] + Ubiquinol-8 [cytosol] + 3 H+ [extracellular space] | several | 1.6.5.3 | WP_012420639.1 and WP_012420643.1 and WP_012420644.1 and WP_012420647.1 and WP_012421178.1 | -
NADH dehydrogenase (ubiquinone-8 & 3 protons) (periplasm) | 4 H+ [cytosol] + NADH [cytosol] + Ubiquinone-8 [cytosol] -> NAD+ [cytosol] + Ubiquinol-8 [cytosol] + 3 H+ [periplasm] | several | 1.6.5.3 | (WP_012420639.1 and WP_012420640.1 and WP_012420644.1 and WP_012420647.1 and WP_012421178.1) or (WP_012420639.1 and WP_012420643.1 and WP_012420644.1 and WP_012420647.1 and WP_012421178.1) or (WP_012420639.1 and WP_012420640.1 and WP_012420643.1 and WP_012420644.1 and WP_012420647.1 and WP_012421178.1) | -
NADH2r | H+ + NADH + Ubiquinone -> NAD+ + Ubiquinol | cytosol | - | WP_012420641.1 and WP_012420647.1 and WP_012421178.1 and WP_220789211.1 | -
NADH dehydrogenase (ubiquinone-8 ) | H+ + NADH + Ubiquinone-8 -> NAD+ + Ubiquinol-8 | cytosol | - | WP_012420639.1 or (WP_012420641.1 and WP_012420647.1 and WP_012421178.1 and WP_220789211.1) | -
NADPH Quinone Reductase (Ubiquinone-8) | H+ + NADPH + Ubiquinone-8 -> NADP+ + Ubiquinol-8 | cytosol | - | WP_012420841.1 | -
Nitrite Reductase (NADH) | 5 H+ + 3 NADH + Nitrite -> 2 H2O + 3 NAD+ + Ammonium | cytosol | 1.7.1.4 | - | -
Pyruvate oxidase | H2O + Pyruvate + Ubiquinone-8 -> Acetate + CO2 + Ubiquinol-8 | cytosol | - | WP_012419272.1 | -
Thioredoxin reductase (NADPH) | H+ + NADPH + Oxidized thioredoxin -> NADP+ + Reduced thioredoxin | cytosol | 1.8.1.9 | WP_012419743.1 or WP_012420309.1 or (WP_012419743.1 and WP_012420309.1) | -
Cytochrome oxidase bd (menaquinol-8: 2 protons) (periplasm) | 2 H+ [cytosol] + Menaquinol 8 [cytosol] + 0.5 O2 [cytosol] -> H2O [cytosol] + Menaquinone 8 [cytosol] + 2 H+ [periplasm] | several | - | WP_012420727.1 or (WP_012420727.1 and WP_012420728.1 and WP_012421197.1) | -
Hydrogenase (menaquinone8: 2 protons) (periplasm) | 2 H+ [cytosol] + H2 [cytosol] + Menaquinone 8 [cytosol] -> Menaquinol 8 [cytosol] + 2 H+ [periplasm] | several | - | (WP_012421152.1 and WP_099421481.1) or (WP_012421153.1 and WP_099421481.1) or (WP_012421152.1 and WP_012421153.1 and WP_099421481.1) | -
NADH dehydrogenase (menaquinone-8 & 0 protons) | H+ + Menaquinone 8 + NADH -> Menaquinol 8 + NAD+ | cytosol | - | WP_012420641.1 and WP_012420647.1 and WP_012421178.1 and WP_220789211.1 | -
NADH dehydrogenase (menaquinone-8 & 3 protons) (periplasm) | 4 H+ [cytosol] + Menaquinone 8 [cytosol] + NADH [cytosol] -> Menaquinol 8 [cytosol] + NAD+ [cytosol] + 3 H+ [periplasm] | several | 1.6.5.3 | (WP_012420639.1 and WP_012420640.1 and WP_012420645.1 and WP_012420647.1 and WP_012420649.1) or (WP_012420639.1 and WP_012420643.1 and WP_012420644.1 and WP_012420647.1 and WP_012421178.1) or (WP_012420639.1 and WP_012420640.1 and WP_012420643.1 and WP_012420644.1 and WP_012420647.1 and WP_012421178.1) or (WP_012420587.1 and WP_012420639.1 and WP_012420640.1 and WP_012420641.1 and WP_012420643.1 and WP_012420645.1 and WP_012420647.1 and WP_012420649.1 and WP_012421178.1 and WP_012421179.1 and WP_220789211.1) | -
NADH dehydrogenase (menaquinone-8 & 2 protons) | 3 H+ [cytosol] + Menaquinone 8 [cytosol] + NADH [cytosol] -> Menaquinol 8 [cytosol] + NAD+ [cytosol] + 2 H+ [extracellular space] | several | 1.6.5.3 | WP_012420639.1 and WP_012420643.1 and WP_012420644.1 and WP_012420647.1 and WP_012421178.1 | -
NADPH Quinone Reductase (Menaquinone-8) | H+ + Menaquinone 8 + NADPH -> Menaquinol 8 + NADP+ | cytosol | - | WP_012420841.1 | -
Cytochrome oxidase bd (plastocianine-8  2 protons) (periplasm) | 0.5 O2 + Plastoquinol -> H2O + Plastoquinone | periplasm | - | - | -
NAD(P)H dehydrogenase (plastoquinone-8 & 3 protons) (periplasm) | 4 H+ [cytosol] + NADPH [cytosol] + Plastoquinone [periplasm] -> NADP+ [cytosol] + 3 H+ [periplasm] + Plastoquinol [periplasm] | several | - | WP_012420639.1 or (WP_012420639.1 and WP_012420640.1) or (WP_012420639.1 and WP_012421178.1) or (WP_012420639.1 and WP_012420640.1 and WP_012421178.1) | -
NAD(P)H dehydrogenase (plastoquinone-8 & 3 protons) (periplasm) | 4 H+ [cytosol] + NADH [cytosol] + Plastoquinone [periplasm] -> NAD+ [cytosol] + 3 H+ [periplasm] + Plastoquinol [periplasm] | several | - | WP_012420639.1 or (WP_012420639.1 and WP_012420640.1) or (WP_012420639.1 and WP_012421178.1) or (WP_012420639.1 and WP_012420640.1 and WP_012421178.1) | -
Hydrogenase (Demethylmenaquinone-8: 2 protons) | 2-Demethylmenaquinone 8 [cytosol] + 2 H+ [cytosol] + H2 [cytosol] -> 2-Demethylmenaquinol 8 [cytosol] + 2 H+ [extracellular space] | several | 1.18.99.1 | WP_012421152.1 and WP_012421153.1 and WP_099421481.1 | -
Trimethylamine N-oxide reductase (demethylmenaquinol 8) | 2-Demethylmenaquinol 8 [cytosol] + H+ [extracellular space] + Trimethylamine N-oxide [extracellular space] -> 2-Demethylmenaquinone 8 [cytosol] + H2O [extracellular space] + Trimethylamine [extracellular space] | several | - | - | -
Hydrogenase (Demethylmenaquinone-8: 2 protons) (periplasm) | 2-Demethylmenaquinone 8 [cytosol] + 2 H+ [cytosol] + H2 [cytosol] -> 2-Demethylmenaquinol 8 [cytosol] + 2 H+ [periplasm] | several | 1.18.99.1 | (WP_012421152.1 and WP_099421481.1) or (WP_012421153.1 and WP_099421481.1) or (WP_012421152.1 and WP_012421153.1 and WP_099421481.1) | -
Thiosulfate Dehydrogenase Demethylmenaquinol 8  periplasm | 2-Demethylmenaquinol 8 [cytosol] + 2 H+ [periplasm] + Thiosulfate [periplasm] -> 2-Demethylmenaquinone 8 [cytosol] + 2 H+ [cytosol] + Hydrogen sulfide [periplasm] + Sulfite [periplasm] | several | - | - | -
NADH dehydrogenase (demethylmenaquinone-8 & 3 protons) (periplasm) | 2-Demethylmenaquinone 8 [cytosol] + 4 H+ [cytosol] + NADH [cytosol] -> 2-Demethylmenaquinol 8 [cytosol] + NAD+ [cytosol] + 3 H+ [periplasm] | several | 1.6.5.3 | (WP_012420639.1 and WP_012420643.1 and WP_012420644.1 and WP_012420647.1 and WP_012421178.1) or (WP_012420639.1 and WP_012420640.1 and WP_012420643.1 and WP_012420644.1 and WP_012420647.1 and WP_012421178.1) | -
NADH dehydrogenase (demethylmenaquinone-8 & 2.8 protons) | 2-Demethylmenaquinone 8 [cytosol] + 3.8 H+ [cytosol] + NADH [cytosol] -> 2-Demethylmenaquinol 8 [cytosol] + NAD+ [cytosol] + 2.8 H+ [extracellular space] | several | 1.6.5.3 | WP_012420639.1 and WP_012420643.1 and WP_012420644.1 and WP_012420647.1 and WP_012421178.1 | -
NADH dehydrogenase (demethylmenaquinone-8 & 0 protons) | 2-Demethylmenaquinone 8 + H+ + NADH -> 2-Demethylmenaquinol 8 + NAD+ | cytosol | - | WP_012420641.1 and WP_012420647.1 and WP_012421178.1 and WP_220789211.1 | -
NADPH Quinone Reductase (2-Demethylmenaquinone-8) | 2-Demethylmenaquinone 8 + H+ + NADPH -> 2-Demethylmenaquinol 8 + NADP+ | cytosol | - | WP_012420841.1 | -